One subsystem of AGORA2 Streptococcus agalactiae CCUG 37740, a genome-scale metabolic model of Streptococcus agalactiae CCUG 37740, version 2.01: 7 reactions and 7 genes.

1. Erythronate 4-phosphate (4per) dehydrogenase, EC 1.1.1.290
   4-Phospho-D-erythronate + Nicotinamide adenine dinucleotide ⇌ proton + Nicotinamide adenine dinucleotide - reduced + 2-Oxo-3-hydroxy-4-phosphobutanoate  (cytosol)
   Genes: 1105260.3.623_4.peg
   MetaNetX MNXR4160

2. O-Phospho-4-hydroxy-L-threonine:2-oxoglutarate aminotransferase, EC 2.6.1.52
   L-glutamate + 2-Oxo-3-hydroxy-4-phosphobutanoate ⇌ 2-Oxoglutarate + O-Phospho-4-hydroxy-L-threonine  (cytosol)
   Genes: 1105260.3.621.peg
   MetaNetX MNXR32039

3. 4-Hydroxy-L-threonine synthase, EC 4.2.3.1
   Water + O-Phospho-4-hydroxy-L-threonine → 4-Hydroxy-L-threonine + hydrogenphosphate  (cytosol)
   Genes: WP_001029125.1 or SAG0063_RS117055
   MetaNetX MNXR239

4. Pyridoxine biosynthesis glutamine amidotransferase, EC 2.4.2.-
   Glyceraldehyde 3-phosphate + L-glutamine + D-ribulose 5-phosphate(2-) → L-glutamate + 3 Water + proton + hydrogenphosphate + Pyridoxal 5-phosphate  (cytosol)
   MetaNetX MNXR79873

5. Pyridoxamine Kinase, EC 2.7.1.35
   ATP + Pyridoxamine → ADP + proton + Pyridoxamine 5-phosphate  (cytosol)
   Genes: SAG0063_RS118115 or WP_001220328.1
   Rhea 25107; KEGG R02493; MetaNetX MNXR103357

6. Pyridoxal Kinase, EC 2.7.1.35
   ATP + Pyridoxal → ADP + proton + Pyridoxal 5-phosphate  (cytosol)
   Genes: 1105260.3.780_12.peg
   Rhea 10227; KEGG R00174; MetaNetX MNXR103361

7. Pyridoxine Kinase, EC 2.7.1.35
   ATP + Pyridoxine → ADP + proton + Pyridoxine 5-phosphate  (cytosol)
   Genes: SAG0063_RS118115 or WP_001220328.1
   Rhea 25111; KEGG R01909; MetaNetX MNXR103362

Genes: WP_001029125.1, SAG0063_RS117055, 1105260.3.621.peg, 1105260.3.623_4.peg, SAG0063_RS118115, WP_001220328.1, 1105260.3.780_12.peg

Subsystem: Vitamin B6 metabolism